Lipoic acid metabolism in Homo sapiens
Subsystem of model_modified (SysBioChalmers/EnzymeConstrained_humanModels), a genome-scale metabolic model of Homo sapiens. It holds 6 reactions and 3 genes.

1. HMR_6398, EC 2.7.7.63
   ATP + lipoic acid => lipoyl-AMP + PPi  (cytosol)
   Genes: LIPT1
   Evidence: PMID 10103005

2. HMR_6399, EC 2.7.7.63
   apoA1 + lipoyl-AMP => [protein]-N6-(lipoyl)lysine + AMP  (cytosol)
   Genes: LIPT1

3. HMR_6400, EC 2.8.1.8, 2.3.1.181
   2 H+ + octanoyl-[ACP] + 2 PAPS + 2 SAM => 2 5-deoxyadenosine + lipoyl-[ACP] + 2 methionine + 2 PAP  (cytosol)
   Genes: LIAS or LIPT2

4. HMR_6401, EC 2.3.1.181
   apoA1 + lipoyl-[ACP] => [ACP] + [protein]-N6-(lipoyl)lysine  (cytosol)
   Genes: LIPT2

5. HMR_6402, EC 2.3.1.181
   apoA1 + octanoyl-[ACP] => [ACP] + [protein]-N6-(octanoyl)lysine  (cytosol)
   Genes: LIPT2

6. HMR_6403, EC 2.8.1.8
   [protein]-N6-(octanoyl)lysine + 2 H+ + 2 PAPS + 2 SAM => [protein]-N6-(lipoyl)lysine + 2 5-deoxyadenosine + 2 methionine + 2 PAP  (cytosol)
   Genes: LIAS

Genes: LIPT1, LIAS, LIPT2